Transport, Outer Membrane in an organism or community that the file does not name
Subsystem of GSMM_BcAH187_C3 (1) (jplfaria/play), a genome-scale metabolic model of an organism or community that the file does not name. It holds 15 reactions and 2 genes.
The model file names no subsystems; reactions are grouped by the subsystem or pathway that their identifiers have in BiGG, VMH, KEGG or MetaCyc, so a group may be only a fragment of its pathway.

1. 1,4-alpha-D-glucan transport via diffusion (extracellular to periplasm) irreversible (14GLUCANtexi), EC 2.4.1.161
   1,4-alpha-D-glucan [extracellular space] => 1,4-alpha-D-glucan [periplasm]

2. Ketogluconate transport via diffusion  extracellular to periplasm (2DHGLCNtex)
   2-Dehydro-D-gluconate [extracellular space] <=> 2-Dehydro-D-gluconate [periplasm]

3. 3-methylbutanoic acid transport via diffusion (extracellular to periplasm) (3MBtex)
   3-Methylbutanoic acid [extracellular space] <=> 3-Methylbutanoic acid [periplasm]
   Genes: G_WP_001256753_1

4. 4-hydroxybenzaldehyde transport via diffusion (extracellular to periplasm) (4HBALDtex)
   4-Hydroxybenzaldehyde [extracellular space] <=> 4-Hydroxybenzaldehyde [periplasm]
   Genes: G_WP_001256753_1

5. Benzaldehyde transport via diffusion (Extra-organism to periplasm) (BZALtex)
   Benzaldehyde [periplasm] <=> Benzaldehyde [extracellular space]
   Genes: G_WP_001256753_1

6. Benzoate transport via diffusion (extracellular to periplasm) (BZtex)
   Benzoate [extracellular space] <=> Benzoate [periplasm]
   Genes: G_WP_001256753_1

7. Deoxyuridine transport via diffusion (extracellular to periplasm) (DURItex)
   Deoxyuridine [extracellular space] <=> Deoxyuridine [periplasm]

8. Guanine transport via diffusion (extracellular to periplasm) (GUAtex)
   Guanine [extracellular space] <=> Guanine [periplasm]
   Genes: G_WP_001256753_1

9. Bicarbonate transport via diffusion (extracellular to periplasm) (HCO3tex)
   Bicarbonate [extracellular space] <=> Bicarbonate [periplasm]

10. 4-hydroxyphenylacetate transport via diffusion (extracellular to periplasm) (HPAtex)
   4-Hydroxyphenylacetate [extracellular space] <=> 4-Hydroxyphenylacetate [periplasm]
   Genes: G_WP_000719753_1

11. Inosine transport via diffusion (extracellular to periplasm) (INStex)
   Inosine [extracellular space] <=> Inosine [periplasm]

12. L-cysteate transport via ABC system  (extracellular to periplasm) (LCYSTtex)
   L-Cysteate [extracellular space] <=> L-Cysteate [periplasm]
   Genes: G_WP_001256753_1

13. Oxalate:Formate antiporter (extracellular to periplasm) (OXFOtex)
   Oxalate [extracellular space] <=> Oxalate [periplasm]
   Genes: G_WP_001256753_1

14. Protoheme transport irreversible out via diffusion (periplasm to extracellular) (PHEMEtiex)
   Protoheme [periplasm] => Protoheme [extracellular space]

15. Toluene  outer membrane porin transport (TOLtex)
   Toluene [extracellular space] <=> Toluene [periplasm]
   Genes: G_WP_001256753_1

Genes: G_WP_001256753_1, G_WP_000719753_1